Path2Models BMID000000140720: Sulfur metabolism
Organism: Mycobacterium bovis (strain BCG / Pasteur 1173P2)
16 reactions and 28 genes.
The model assigns no subsystems; reactions are grouped by the KEGG pathway of their KEGG reaction, so a group may be only a fragment of its pathway. Arrows are two-way because the pipeline did not curate directions.

1. O3-acetyl-L-serine:hydrogen-sulfide 2-amino-2-carboxyethyltransferase (MNXR30965_i), EC 2.5.1.47, 2.5.1.49, 2.5.1.65, 4.2.99.8
   acetate + L-cysteine zwitterion <-> O-acetyl-L-serine zwitterion + hydrogen sulfide  (intracellular)
   Genes: BCG_0900 or BCG_1398 or BCG_2356 or BCG_3743 or MetaCyc_GJW7_915_MONOMER or MetaCyc_GJW7_1422_MONOMER or MetaCyc_GJW7_2386_MONOMER

2. acetyl-CoA:L-serine O-acetyltransferase (MNXR4808_i), EC 2.3.1.30
   CoA + O-acetyl-L-serine zwitterion <-> acetyl-CoA(4-) + L-serine  (intracellular)
   Genes: BCG_2357 or MetaCyc_GJW7_2387_MONOMER

3. O4-succinyl-L-homoserine:hydrogen sulfide S-(3-amino-3-carboxypropyl)transferase (MNXR32404_i), EC 2.5.1.-, 2.5.1.48, 4.2.99.9
   O-succinyl-L-homoserinate(1-) + hydrogen sulfide <-> homocysteine zwitterion + succinate(2-)  (intracellular)
   Genes: BCG_0428 or BCG_1137 or MetaCyc_GJW7_434_MONOMER

4. Taurine, 2-oxoglutarate:O2 oxidoreductase (sulfite-forming) (MNXR4987_i), EC 1.14.11.17
   CO(2) + ammonioacetaldehyde + succinate(2-) + HSO(3)(-) <-> 2-oxoglutarate + taurine + dioxygen  (intracellular)
   Genes: BCG_3476

5. Sulfite:oxygen oxidoreductase (MNXR5501_i), EC 1.8.3.1
   H2O + dioxygen + HSO(3)(-) <-> H(+) + hydrogen peroxide + sulfate  (intracellular)
   Genes: BCG_1796 or MetaCyc_GJW7_1823_MONOMER

6. ATP:sulfate adenylyltransferase (MNXR4764_i), EC 2.7.7.4
   H(+) + ATP + sulfate <-> diphosphate(3-) + adenosine 5'-phosphosulfate  (intracellular)
   Genes: BCG_1344 or BCG_1345 or MetaCyc_GJW7_1364_MONOMER

7. ATP:adenylylsulfate 3'-phosphotransferase (MNXR513_i), EC 2.7.1.25
   H(+) + 3'-phosphoadenosine-5'-phosphosulfate + ADP <-> adenosine 5'-phosphosulfate + ATP  (intracellular)
   Genes: BCG_1345 or BCG_2148c or MetaCyc_GJW7_1365_MONOMER

8. 3'-Phospho-5'-adenylyl sulfate 3'-phosphohydrolase (MNXR966_i), EC 3.1.3.7
   H2O + 3'-phosphoadenosine-5'-phosphosulfate <-> adenosine 5'-phosphosulfate + phosphate  (intracellular)
   Genes: BCG_2148c or BCG_1345

9. ADP:sulfate adenylyltransferase (MNXR4859_i), EC 2.7.7.5
   H(+) + sulfate + ADP <-> adenosine 5'-phosphosulfate + phosphate  (intracellular)
   Genes: BCG_1344 or BCG_1345

10. Adenylylsulfate sulfohydrolase (MNXR5457_i), EC 3.6.2.1
   H2O + adenosine 5'-phosphosulfate <-> 2 H(+) + AMP + sulfate  (intracellular)
   Genes: BCG_1344 or BCG_1345

11. Sulfite:ferricytochrome-c oxidoreductase (MNXR4966_i), EC 1.8.2.1
   H2O + 2 ferricytochrome c + HSO(3)(-) <-> 2 H(+) + 2 ferrocytochrome c + sulfate  (intracellular)
   Genes: BCG_1796

12. Hydrogen-sulfide:ferredoxin oxidoreductase (MNXR56739_i), EC 1.8.7.1
   8 H(+) + 3 reduced ferredoxin + HSO(3)(-) <-> 3 oxidized ferredoxin + 3 H2O + hydrogen sulfide  (intracellular)
   Genes: BCG_2405

13. hydrogen-sulfide:NADP+ oxidoreductase (MNXR32737_i), EC 1.8.1.2, 1.8.2.2
   3 H2O + 3 NADP(+) + hydrogen sulfide <-> 3 H(+) + 3 NADPH + HSO(3)(-)  (intracellular)
   Genes: BCG_2405 or MetaCyc_GJW7_2436_MONOMER

14. adenosine 3',5'-bisphosphate,sulfite:oxidized-thioredoxin oxidoreductase (3'-phosphoadenosine-5'-phosphosulfate -forming) (MNXR4102_i), EC 1.8.4.8
   H(+) + thioredoxin disulfide + adenosine 3',5'-bisphosphate + HSO(3)(-) <-> thioredoxin + 3'-phosphoadenosine-5'-phosphosulfate  (intracellular)
   Genes: BCG_2406 or MetaCyc_GJW7_2437_MONOMER

15. hydrogen-sulfide:acceptor oxidoreductase (MNXR56720_i), EC 1.8.99.1
   3 H2O + hydrogen sulfide + an oxidized electron acceptor <-> 6 H(+) + AH2 + HSO(3)(-)  (intracellular)
   Genes: BCG_2405

16. thiosulfate:cyanide sulfurtranserase (MNXR1326_i), EC 2.8.1.1
   H(+) + hydrogen cyanide + trioxidosulfanidosulfate(1-) <-> H(+) + isothiocyanic acid + HSO(3)(-)  (intracellular)
   Genes: MetaCyc_GJW7_2337_MONOMER or MetaCyc_GJW7_878_MONOMER or MetaCyc_GJW7_3185_MONOMER or MetaCyc_GJW7_3356_MONOMER

Genes: BCG_1344, BCG_1345, MetaCyc_GJW7_1364_MONOMER, BCG_2148c, MetaCyc_GJW7_1365_MONOMER, BCG_0428, BCG_1137, MetaCyc_GJW7_434_MONOMER, BCG_0900, BCG_1398, BCG_2356, BCG_3743, MetaCyc_GJW7_915_MONOMER, MetaCyc_GJW7_1422_MONOMER, MetaCyc_GJW7_2386_MONOMER, BCG_2357, MetaCyc_GJW7_2387_MONOMER, BCG_3476, BCG_2405, BCG_2406, MetaCyc_GJW7_2437_MONOMER, BCG_1796, MetaCyc_GJW7_1823_MONOMER, MetaCyc_GJW7_2436_MONOMER, MetaCyc_GJW7_2337_MONOMER, MetaCyc_GJW7_878_MONOMER, MetaCyc_GJW7_3185_MONOMER, MetaCyc_GJW7_3356_MONOMER